One subsystem of SRR9205655.asm1 (Gibbons-Lab/2021_microbiome_course_data), a genome-scale metabolic model of an organism or community that the file does not name: 3 reactions and 3 genes.
The model file names no subsystems; reactions are grouped by the subsystem or pathway that their identifiers have in BiGG, VMH, KEGG or MetaCyc, so a group may be only a fragment of its pathway.

1. Alpha-N-arabinofuranosidase
   Alpha-L-Arabinan (3 subunits) + 2 H2O -> 3 L-Arabinose  (extracellular space)
   Genes: k141_17_65

2. Arabinose reductase, EC 1.1.1.2, 1.1.1.21
   L-Arabinose + H+ + NADPH -> L Arabinitol + NADP+  (cytosol)
   Genes: k141_28_128

3. D-ribulokinase (D-ribulose), EC 2.7.1.16, 2.7.1.47
   ATP + D-Ribulose -> ADP + H+ + D-Ribulose 5-phosphate  (cytosol)
   Genes: k141_30_105

Subsystem: Pentose and glucuronate interconversions